Helicobacter_pylori_26695_SEED_model (yw595/SEED): Pantothenate and CoA biosynthesis
Organism: Helicobacter pylori 26695
8 reactions and 4 genes.
The model file names no subsystems; reactions are grouped by the subsystem or pathway that their identifiers have in BiGG, VMH, KEGG or MetaCyc, so a group may be only a fragment of its pathway.

reaction | equation | compartment | EC | gene rule | PMID
rxn01790_2: (R)-Pantoate:NADP+ 2-oxidoreductase | NADP + Pantoate <-> NADPH + H+ + 2-Dehydropantoate | cytosol | 1.1.1.169 | unknown gene | -
rxn00912_2: 5,10-Methylenetetrahydrofolate:3-methyl-2-oxobutanoate | H2O + 3-Methyl-2-oxobutanoate + 5-10-Methylenetetrahydrofolate <-> Tetrahydrofolate + 2-Dehydropantoate | cytosol | 2.1.2.11 | peg.1045 | -
rxn02186_2: 2,3-Dihydroxy-3-methylbutanoate:NADP+ oxidoreductase (isomerizing) | NADPH + H+ + ALCTT <-> NADP + 2,3-Dihydroxy-isovalerate | cytosol | 1.1.1.86 | peg.326 | -
rxn12510_2: ATP:pantothenate 4'-phosphotransferase | ATP + PAN <-> ADP + 4-phosphopantothenate | cytosol | 2.7.1.33 | unknown gene | -
rxn09177_2: phosphopantothenate-cysteine ligase | CTP + L-Cysteine + 4-phosphopantothenate -> PPi + CMP + (R)-4'-Phosphopantothenoyl-L-cysteine | cytosol | 6.3.2.5 | unknown gene | -
rxn02341_2: N-[(R)-4'-Phosphopantothenoyl]-L-cysteine carboxy-lyase | H+ + (R)-4'-Phosphopantothenoyl-L-cysteine -> CO2 + Phosphopantetheine | cytosol | 4.1.1.36 | unknown gene | -
rxn02175_2: ATP:pantetheine-4'-phosphate adenylyltransferase | ATP + Phosphopantetheine <-> PPi + Dephospho-CoA | cytosol | 2.7.7.3 | peg.1462 | -
rxn00100_2: ATP:dephospho-CoA 3'-phosphotransferase | ATP + Dephospho-CoA -> ADP + CoA | cytosol | 2.7.1.24 | peg.822 | -

Genes: peg.326, peg.822, peg.1045, peg.1462